Pathway: Metabolic pathways - Listeria monocytogenes EGD (serotype 1/2a) (part 1 of 6)
KEGG pathway lmod01100
Organism: Listeria monocytogenes EGD (serotype 1/2a) (Prokaryotes > Bacteria > Bacilli > Listeria)
Projected from a reference pathway through KEGG orthologs, so not all of it need apply to this organism.
Class: Pathway map

## Fatty acid biosynthesis, elongation (module M00083, complete in this genome)
Step 1: Acetyl-[acyl-carrier protein] + Malonyl-[acyl-carrier protein] <=> Acetoacetyl-[acp]. Acetyl-[acyl-carrier protein] + Malonyl-[acyl-carrier protein] <=> Acetoacetyl-[acp] + CO2 + Acyl-carrier protein (R04355, EC 2.3.1.179). Catalysed by 3-oxoacyl-[acyl-carrier-protein] synthase II: LMON_2277.
Step 2: Acetoacetyl-[acp] <=> (3R)-3-Hydroxybutanoyl-[acyl-carrier protein]. (3R)-3-Hydroxybutanoyl-[acyl-carrier protein] + NADP+ <=> Acetoacetyl-[acp] + NADPH + H+ (R04533, EC 1.1.1.100). Catalysed by 3-oxoacyl-[acyl-carrier protein] reductase: fabG (LMON_1875).
Step 3: (3R)-3-Hydroxybutanoyl-[acyl-carrier protein] <=> But-2-enoyl-[acyl-carrier protein]. (3R)-3-Hydroxybutanoyl-[acyl-carrier protein] <=> But-2-enoyl-[acyl-carrier protein] + H2O (R04428, EC 4.2.1.59). Catalysed by 3-hydroxyacyl-[acyl-carrier-protein] dehydratase: fabZ (LMON_2537).
Step 4: But-2-enoyl-[acyl-carrier protein] <=> Butyryl-[acp]. Butyryl-[acp] + NAD+ <=> But-2-enoyl-[acyl-carrier protein] + NADH + H+ (R04429, EC 1.3.1.9). Catalysed by enoyl-[acyl-carrier protein] reductase I: LMON_0977; enoyl-[acyl-carrier protein] reductase II: LMON_0818. Alternatively: Butyryl-[acp] + NADP+ <=> But-2-enoyl-[acyl-carrier protein] + NADPH + H+ (R04430, EC 1.3.1.10, 1.3.1.104). Catalysed by enoyl-[acyl-carrier protein] reductase I: LMON_0977; enoyl-[acyl-carrier protein] reductase III: LMON_1755.
Step 5: Butyryl-[acp] + Malonyl-[acyl-carrier protein] <=> 3-Oxohexanoyl-[acp]. Butyryl-[acp] + Malonyl-[acyl-carrier protein] <=> 3-Oxohexanoyl-[acp] + CO2 + Acyl-carrier protein (R04952, EC 2.3.1.179). Catalysed by 3-oxoacyl-[acyl-carrier-protein] synthase II: LMON_2277.
Step 6: 3-Oxohexanoyl-[acp] <=> (3R)-3-Hydroxyhexanoyl-[acyl-carrier protein]. (3R)-3-Hydroxyhexanoyl-[acyl-carrier protein] + NADP+ <=> 3-Oxohexanoyl-[acp] + NADPH + H+ (R04953, EC 1.1.1.100). Catalysed by 3-oxoacyl-[acyl-carrier protein] reductase: fabG.
Step 7: (3R)-3-Hydroxyhexanoyl-[acyl-carrier protein] <=> trans-Hex-2-enoyl-[acp]. (3R)-3-Hydroxyhexanoyl-[acyl-carrier protein] <=> trans-Hex-2-enoyl-[acp] + H2O (R04954, EC 4.2.1.59). Catalysed by 3-hydroxyacyl-[acyl-carrier-protein] dehydratase: fabZ.
Step 8: trans-Hex-2-enoyl-[acp] <=> Hexanoyl-[acp]. Hexanoyl-[acp] + NAD+ <=> trans-Hex-2-enoyl-[acp] + NADH + H+ (R04955, EC 1.3.1.9). Catalysed by enoyl-[acyl-carrier protein] reductase I: LMON_0977; enoyl-[acyl-carrier protein] reductase II: LMON_0818. Alternatively: Hexanoyl-[acp] + NADP+ <=> trans-Hex-2-enoyl-[acp] + NADPH + H+ (R04956, EC 1.3.1.10, 1.3.1.104). Catalysed by enoyl-[acyl-carrier protein] reductase I: LMON_0977; enoyl-[acyl-carrier protein] reductase III: LMON_1755.
Step 9: Hexanoyl-[acp] + Malonyl-[acyl-carrier protein] <=> 3-Oxooctanoyl-[acp]. Hexanoyl-[acp] + Malonyl-[acyl-carrier protein] <=> 3-Oxooctanoyl-[acp] + CO2 + Acyl-carrier protein (R04957, EC 2.3.1.179). Catalysed by 3-oxoacyl-[acyl-carrier-protein] synthase II: LMON_2277.
Step 10: 3-Oxooctanoyl-[acp] <=> (3R)-3-Hydroxyoctanoyl-[acyl-carrier protein]. (3R)-3-Hydroxyoctanoyl-[acyl-carrier protein] + NADP+ <=> 3-Oxooctanoyl-[acp] + NADPH + H+ (R04536, EC 1.1.1.100). Catalysed by 3-oxoacyl-[acyl-carrier protein] reductase: fabG.
Step 11: (3R)-3-Hydroxyoctanoyl-[acyl-carrier protein] <=> trans-Oct-2-enoyl-[acp]. (3R)-3-Hydroxyoctanoyl-[acyl-carrier protein] <=> trans-Oct-2-enoyl-[acp] + H2O (R04537, EC 4.2.1.59). Catalysed by 3-hydroxyacyl-[acyl-carrier-protein] dehydratase: fabZ.
Step 12: trans-Oct-2-enoyl-[acp] <=> Octanoyl-[acp]. Octanoyl-[acp] + NAD+ <=> trans-Oct-2-enoyl-[acp] + NADH + H+ (R04958, EC 1.3.1.9). Catalysed by enoyl-[acyl-carrier protein] reductase I: LMON_0977; enoyl-[acyl-carrier protein] reductase II: LMON_0818. Alternatively: Octanoyl-[acp] + NADP+ <=> trans-Oct-2-enoyl-[acp] + NADPH + H+ (R04959, EC 1.3.1.10, 1.3.1.104). Catalysed by enoyl-[acyl-carrier protein] reductase I: LMON_0977; enoyl-[acyl-carrier protein] reductase III: LMON_1755.
Step 13: Octanoyl-[acp] + Malonyl-[acyl-carrier protein] <=> 3-Oxodecanoyl-[acp]. Octanoyl-[acp] + Malonyl-[acyl-carrier protein] <=> 3-Oxodecanoyl-[acp] + CO2 + Acyl-carrier protein (R04960, EC 2.3.1.179). Catalysed by 3-oxoacyl-[acyl-carrier-protein] synthase II: LMON_2277.
Step 14: 3-Oxodecanoyl-[acp] <=> (3R)-3-Hydroxydecanoyl-[acyl-carrier protein]. (3R)-3-Hydroxydecanoyl-[acyl-carrier protein] + NADP+ <=> 3-Oxodecanoyl-[acp] + NADPH (R04534, EC 1.1.1.100). Catalysed by 3-oxoacyl-[acyl-carrier protein] reductase: fabG.
Step 15: (3R)-3-Hydroxydecanoyl-[acyl-carrier protein] <=> trans-Dec-2-enoyl-[acp]. (3R)-3-Hydroxydecanoyl-[acyl-carrier protein] <=> trans-Dec-2-enoyl-[acp] + H2O (R04535, EC 4.2.1.59). Catalysed by 3-hydroxyacyl-[acyl-carrier-protein] dehydratase: fabZ.
Step 16: trans-Dec-2-enoyl-[acp] <=> Decanoyl-[acp]. Decanoyl-[acp] + NAD+ <=> trans-Dec-2-enoyl-[acp] + NADH + H+ (R04961, EC 1.3.1.9). Catalysed by enoyl-[acyl-carrier protein] reductase I: LMON_0977; enoyl-[acyl-carrier protein] reductase II: LMON_0818. Alternatively: Decanoyl-[acp] + NADP+ <=> trans-Dec-2-enoyl-[acp] + NADPH + H+ (R04962, EC 1.3.1.10, 1.3.1.104). Catalysed by enoyl-[acyl-carrier protein] reductase I: LMON_0977; enoyl-[acyl-carrier protein] reductase III: LMON_1755.
Step 17: Decanoyl-[acp] + Malonyl-[acyl-carrier protein] <=> 3-Oxododecanoyl-[acp]. Decanoyl-[acp] + Malonyl-[acyl-carrier protein] <=> 3-Oxododecanoyl-[acp] + CO2 + Acyl-carrier protein (R04963, EC 2.3.1.179). Catalysed by 3-oxoacyl-[acyl-carrier-protein] synthase II: LMON_2277.
Step 18: 3-Oxododecanoyl-[acp] <=> (3R)-3-Hydroxydodecanoyl-[acyl-carrier protein]. (3R)-3-Hydroxydodecanoyl-[acyl-carrier protein] + NADP+ <=> 3-Oxododecanoyl-[acp] + NADPH + H+ (R04964, EC 1.1.1.100). Catalysed by 3-oxoacyl-[acyl-carrier protein] reductase: fabG.
Step 19: (3R)-3-Hydroxydodecanoyl-[acyl-carrier protein] <=> trans-Dodec-2-enoyl-[acp]. (3R)-3-Hydroxydodecanoyl-[acyl-carrier protein] <=> trans-Dodec-2-enoyl-[acp] + H2O (R04965, EC 4.2.1.59). Catalysed by 3-hydroxyacyl-[acyl-carrier-protein] dehydratase: fabZ.
Step 20: trans-Dodec-2-enoyl-[acp] <=> Dodecanoyl-[acyl-carrier protein]. Dodecanoyl-[acyl-carrier protein] + NAD+ <=> trans-Dodec-2-enoyl-[acp] + NADH + H+ (R04724, EC 1.3.1.9). Catalysed by enoyl-[acyl-carrier protein] reductase I: LMON_0977; enoyl-[acyl-carrier protein] reductase II: LMON_0818. Alternatively: Dodecanoyl-[acyl-carrier protein] + NADP+ <=> trans-Dodec-2-enoyl-[acp] + NADPH + H+ (R04725, EC 1.3.1.10, 1.3.1.104). Catalysed by enoyl-[acyl-carrier protein] reductase I: LMON_0977; enoyl-[acyl-carrier protein] reductase III: LMON_1755.
Step 21: Dodecanoyl-[acyl-carrier protein] + Malonyl-[acyl-carrier protein] <=> 3-Oxotetradecanoyl-[acp]. Dodecanoyl-[acyl-carrier protein] + Malonyl-[acyl-carrier protein] <=> 3-Oxotetradecanoyl-[acp] + CO2 + Acyl-carrier protein (R04726, EC 2.3.1.179). Catalysed by 3-oxoacyl-[acyl-carrier-protein] synthase II: LMON_2277.
Step 22: 3-Oxotetradecanoyl-[acp] <=> (3R)-3-Hydroxytetradecanoyl-[acyl-carrier protein]. (3R)-3-Hydroxytetradecanoyl-[acyl-carrier protein] + NADP+ <=> 3-Oxotetradecanoyl-[acp] + NADPH + H+ (R04566, EC 1.1.1.100). Catalysed by 3-oxoacyl-[acyl-carrier protein] reductase: fabG.
Step 23: (3R)-3-Hydroxytetradecanoyl-[acyl-carrier protein] <=> trans-Tetradec-2-enoyl-[acp]. (3R)-3-Hydroxytetradecanoyl-[acyl-carrier protein] <=> trans-Tetradec-2-enoyl-[acp] + H2O (R04568, EC 4.2.1.59). Catalysed by 3-hydroxyacyl-[acyl-carrier-protein] dehydratase: fabZ.
Step 24: trans-Tetradec-2-enoyl-[acp] <=> Tetradecanoyl-[acp]. Tetradecanoyl-[acp] + NAD+ <=> trans-Tetradec-2-enoyl-[acp] + NADH + H+ (R04966, EC 1.3.1.9). Catalysed by enoyl-[acyl-carrier protein] reductase I: LMON_0977; enoyl-[acyl-carrier protein] reductase II: LMON_0818. Alternatively: Tetradecanoyl-[acp] + NADP+ <=> trans-Tetradec-2-enoyl-[acp] + NADPH + H+ (R04967, EC 1.3.1.10, 1.3.1.104). Catalysed by enoyl-[acyl-carrier protein] reductase I: LMON_0977; enoyl-[acyl-carrier protein] reductase III: LMON_1755.
Step 25: Tetradecanoyl-[acp] + Malonyl-[acyl-carrier protein] <=> 3-Oxohexadecanoyl-[acp]. Tetradecanoyl-[acp] + Malonyl-[acyl-carrier protein] <=> 3-Oxohexadecanoyl-[acp] + CO2 + Acyl-carrier protein (R04968, EC 2.3.1.179). Catalysed by 3-oxoacyl-[acyl-carrier-protein] synthase II: LMON_2277.
Step 26: 3-Oxohexadecanoyl-[acp] <=> (3R)-3-Hydroxypalmitoyl-[acyl-carrier protein]. (3R)-3-Hydroxypalmitoyl-[acyl-carrier protein] + NADP+ <=> 3-Oxohexadecanoyl-[acp] + NADPH + H+ (R04543, EC 1.1.1.100). Catalysed by 3-oxoacyl-[acyl-carrier protein] reductase: fabG.
Step 27: (3R)-3-Hydroxypalmitoyl-[acyl-carrier protein] <=> trans-Hexadec-2-enoyl-[acp]. (3R)-3-Hydroxypalmitoyl-[acyl-carrier protein] <=> trans-Hexadec-2-enoyl-[acp] + H2O (R04544, EC 4.2.1.59). Catalysed by 3-hydroxyacyl-[acyl-carrier-protein] dehydratase: fabZ.
Step 28: trans-Hexadec-2-enoyl-[acp] <=> Hexadecanoyl-[acp]. Hexadecanoyl-[acp] + NAD+ <=> trans-Hexadec-2-enoyl-[acp] + NADH + H+ (R04969, EC 1.3.1.9). Catalysed by enoyl-[acyl-carrier protein] reductase I: LMON_0977; enoyl-[acyl-carrier protein] reductase II: LMON_0818. Alternatively: Hexadecanoyl-[acp] + NADP+ <=> trans-Hexadec-2-enoyl-[acp] + NADPH + H+ (R04970, EC 1.3.1.10, 1.3.1.104). Catalysed by enoyl-[acyl-carrier protein] reductase I: LMON_0977; enoyl-[acyl-carrier protein] reductase III: LMON_1755.

## Cobalamin biosynthesis, anaerobic, uroporphyrinogen III => sirohydrochlorin => cobyrinate a,c-diamide (module M00924, complete in this genome)
Step 1: Uroporphyrinogen III <=> Precorrin 2. 2 S-Adenosyl-L-methionine + Uroporphyrinogen III <=> 2 S-Adenosyl-L-homocysteine + Precorrin 2 (R03194, EC 2.1.1.107). Catalysed by uroporphyrinogen III methyltransferase / synthase: LMON_1194.
Step 2: Precorrin 2 <=> Sirohydrochlorin. Precorrin 2 + NAD+ <=> Sirohydrochlorin + NADH + H+ (R03947, EC 1.3.1.76). Catalysed by precorrin-2 dehydrogenase: LMON_1134.
Step 3: Sirohydrochlorin <=> Cobalt-sirohydrochlorin. Sirohydrochlorin + Cobalt ion <=> Cobalt-sirohydrochlorin + 2 H+ (R05807, EC 4.99.1.3). Catalysed by sirohydrochlorin cobaltochelatase: cbiK (LMON_1195).
Step 4: Cobalt-sirohydrochlorin <=> Cobalt-factor III. Cobalt-sirohydrochlorin + S-Adenosyl-L-methionine <=> Cobalt-factor III + S-Adenosyl-L-homocysteine (R05808, EC 2.1.1.151). Catalysed by precorrin-2/cobalt-factor-2 C20-methyltransferase: cbiL (LMON_1196).
Step 5: Cobalt-factor III <=> Cobalt-precorrin 4. S-Adenosyl-L-methionine + Cobalt-factor III + Reduced acceptor <=> S-Adenosyl-L-homocysteine + Cobalt-precorrin 4 + Acceptor (R11580, EC 2.1.1.272). Catalysed by precorrin-3B C17-methyltransferase / cobalt-factor III methyltransferase: cbiH (LMON_1192).
Step 6: Cobalt-precorrin 4 <=> Cobalt-precorrin 5A. Cobalt-precorrin 4 + S-Adenosyl-L-methionine <=> Cobalt-precorrin 5A + S-Adenosyl-L-homocysteine (R05810, EC 2.1.1.271). Catalysed by precorrin-4/cobalt-precorrin-4 C11-methyltransferase: cbiF (LMON_1190).
Step 7: Cobalt-precorrin 5A <=> Cobalt-precorrin 5B. Cobalt-precorrin 5A + H2O <=> Cobalt-precorrin 5B + Acetaldehyde (R07772, EC 3.7.1.12). Catalysed by cobalt-precorrin 5A hydrolase: cbiG (LMON_1191).
Step 8: Cobalt-precorrin 5B <=> Cobalt-precorrin 6. Cobalt-precorrin 5B + S-Adenosyl-L-methionine <=> Cobalt-precorrin 6 + S-Adenosyl-L-homocysteine (R07773, EC 2.1.1.195). Catalysed by cobalt-precorrin-5B (C1)-methyltransferase: cbiD (LMON_1187).
Step 9: Cobalt-precorrin 6 <=> Cobalt-dihydro-precorrin 6. Cobalt-precorrin 6 + NADH + H+ <=> Cobalt-dihydro-precorrin 6 + NAD+ (R05812, EC 1.3.1.106). Catalysed by precorrin-6A/cobalt-precorrin-6A reductase: LMON_1193.
Step 10: Cobalt-dihydro-precorrin 6 <=> Cobalt-precorrin 7. Cobalt-dihydro-precorrin 6 + S-Adenosyl-L-methionine <=> Cobalt-precorrin 7 + S-Adenosyl-L-homocysteine + CO2 (R07774, EC 2.1.1.196). Catalysed by cobalt-precorrin-6B (C15)-methyltransferase: LMON_1189.
Step 11: Cobalt-precorrin 7 <=> Cobalt-precorrin 8. Cobalt-precorrin 7 + S-Adenosyl-L-methionine <=> Cobalt-precorrin 8 + S-Adenosyl-L-homocysteine (R07775, EC 2.1.1.289). Catalysed by cobalt-precorrin-7 (C5)-methyltransferase: cbiE (LMON_1188).
Step 12: Cobalt-precorrin 8 <=> Cobyrinate (R05814, EC 5.4.99.60). Catalysed by precorrin-8X/cobalt-precorrin-8 methylmutase: cbiC (LMON_1186).
Step 13: Cobyrinate <=> Cob(II)yrinate a,c diamide. Cobyrinate + 2 L-Glutamine + 2 ATP + 2 H2O <=> Cob(II)yrinate a,c diamide + 2 L-Glutamate + 2 ADP + 2 Orthophosphate (R05815, EC 6.3.5.11). Catalysed by cobyrinic acid a,c-diamide synthase: cbiA (LMON_1184).

## Valine/isoleucine biosynthesis, pyruvate => valine / 2-oxobutanoate => isoleucine (module M00019, complete in this genome)
Step 1: Pyruvate <=> (S)-2-Acetolactate. (S)-2-Acetolactate + CO2 <=> 2 Pyruvate (R00226, EC 2.2.1.6). Catalysed by acetolactate synthase I/II/III large subunit: ilvB (LMON_2055), alsS (LMON_2077); acetolactate synthase I/III small subunit: ilvH (LMON_2056).
Step 2: (S)-2-Acetolactate <=> 3-Hydroxy-3-methyl-2-oxobutanoic acid (R05071, EC 1.1.1.86). Catalysed by ketol-acid reductoisomerase: ilvC (LMON_2057).
Step 3: 3-Hydroxy-3-methyl-2-oxobutanoic acid => (R)-2,3-Dihydroxy-3-methylbutanoate. (R)-2,3-Dihydroxy-3-methylbutanoate + NADP+ <=> 3-Hydroxy-3-methyl-2-oxobutanoic acid + NADPH + H+ (R04440, EC 1.1.1.86). Catalysed by ketol-acid reductoisomerase: ilvC.
* Alternative to steps 2-3: (S)-2-Acetolactate => (R)-2,3-Dihydroxy-3-methylbutanoate. (R)-2,3-Dihydroxy-3-methylbutanoate + NADP+ <=> (S)-2-Acetolactate + NADPH + H+ (R04439, EC 1.1.1.86). Catalysed by ketol-acid reductoisomerase: ilvC.
Step 4: (R)-2,3-Dihydroxy-3-methylbutanoate <=> 3-Methyl-2-oxobutanoic acid. (R)-2,3-Dihydroxy-3-methylbutanoate <=> 3-Methyl-2-oxobutanoic acid + H2O (R04441, EC 4.2.1.9). Catalysed by dihydroxy-acid dehydratase: ilvD (LMON_2054).
Step 5: 3-Methyl-2-oxobutanoic acid <=> L-Valine. L-Valine + 2-Oxoglutarate <=> 3-Methyl-2-oxobutanoic acid + L-Glutamate (R01214, EC 2.6.1.42). Catalysed by branched-chain amino acid aminotransferase: LMON_0987.
Step 6: New starting compound: 2-Oxobutanoate <=> (S)-2-Aceto-2-hydroxybutanoate. Pyruvate + 2-Oxobutanoate <=> (S)-2-Aceto-2-hydroxybutanoate + CO2 (R08648, EC 2.2.1.6). Catalysed by acetolactate synthase I/II/III large subunit: ilvB, alsS; acetolactate synthase I/III small subunit: ilvH.
Step 7: (S)-2-Aceto-2-hydroxybutanoate <=> (R)-3-Hydroxy-3-methyl-2-oxopentanoate (R05069, EC 1.1.1.86). Catalysed by ketol-acid reductoisomerase: ilvC.
Step 8: (R)-3-Hydroxy-3-methyl-2-oxopentanoate => (R)-2,3-Dihydroxy-3-methylpentanoate. (R)-2,3-Dihydroxy-3-methylpentanoate + NADP+ <=> (R)-3-Hydroxy-3-methyl-2-oxopentanoate + NADPH + H+ (R05068, EC 1.1.1.86). Catalysed by ketol-acid reductoisomerase: ilvC.
Step 9: (R)-2,3-Dihydroxy-3-methylpentanoate <=> (S)-3-Methyl-2-oxopentanoic acid. (R)-2,3-Dihydroxy-3-methylpentanoate <=> (S)-3-Methyl-2-oxopentanoic acid + H2O (R05070, EC 4.2.1.9). Catalysed by dihydroxy-acid dehydratase: ilvD.
Step 10: (S)-3-Methyl-2-oxopentanoic acid <=> L-Isoleucine. L-Isoleucine + 2-Oxoglutarate <=> (S)-3-Methyl-2-oxopentanoic acid + L-Glutamate (R02199, EC 2.6.1.42). Catalysed by branched-chain amino acid aminotransferase: LMON_0987.

## De novo purine biosynthesis, PRPP + glutamine => IMP (module M00048, complete in this genome)
Step 1: 5-Phospho-alpha-D-ribose 1-diphosphate + L-Glutamine <=> 5-Phosphoribosylamine. 5-Phosphoribosylamine + Diphosphate + L-Glutamate <=> L-Glutamine + 5-Phospho-alpha-D-ribose 1-diphosphate + H2O (R01072, EC 2.4.2.14). Catalysed by amidophosphoribosyltransferase: purF (LMON_1835).
Step 2: 5-Phosphoribosylamine <=> 5'-Phosphoribosylglycinamide. ATP + 5-Phosphoribosylamine + Glycine <=> ADP + Orthophosphate + 5'-Phosphoribosylglycinamide (R04144, EC 6.3.4.13). Catalysed by phosphoribosylamine---glycine ligase: purD (LMON_1831).
Step 3: 5'-Phosphoribosylglycinamide <=> 5'-Phosphoribosyl-N-formylglycinamide. 10-Formyltetrahydrofolate + 5'-Phosphoribosylglycinamide <=> Tetrahydrofolate + 5'-Phosphoribosyl-N-formylglycinamide (R04325, EC 2.1.2.2). Catalysed by phosphoribosylglycinamide formyltransferase 1: purN (LMON_1833).
Step 4: 5'-Phosphoribosyl-N-formylglycinamide <=> 2-(Formamido)-N1-(5'-phosphoribosyl)acetamidine. ATP + 5'-Phosphoribosyl-N-formylglycinamide + L-Glutamine + H2O <=> ADP + Orthophosphate + 2-(Formamido)-N1-(5'-phosphoribosyl)acetamidine + L-Glutamate (R04463, EC 6.3.5.3). Catalysed by phosphoribosylformylglycinamidine synthase subunit PurS: LMON_1838; phosphoribosylformylglycinamidine synthase subunit PurQ / glutaminase: purL (LMON_1837); phosphoribosylformylglycinamidine synthase subunit PurL: purQ (LMON_1836).
Step 5: 2-(Formamido)-N1-(5'-phosphoribosyl)acetamidine <=> Aminoimidazole ribotide. ATP + 2-(Formamido)-N1-(5'-phosphoribosyl)acetamidine <=> ADP + Orthophosphate + Aminoimidazole ribotide (R04208, EC 6.3.3.1). Catalysed by phosphoribosylformylglycinamidine cyclo-ligase: purM (LMON_1834).
Step 6: Aminoimidazole ribotide <=> 5-Carboxyamino-1-(5-phospho-D-ribosyl)imidazole. ATP + Aminoimidazole ribotide + HCO3- <=> ADP + Orthophosphate + 5-Carboxyamino-1-(5-phospho-D-ribosyl)imidazole (R07404, EC 6.3.4.18). Catalysed by 5-(carboxyamino)imidazole ribonucleotide synthase: purK (LMON_1841).
Step 7: 5-Carboxyamino-1-(5-phospho-D-ribosyl)imidazole <=> 1-(5-Phospho-D-ribosyl)-5-amino-4-imidazolecarboxylate (R07405, EC 5.4.99.18). Catalysed by 5-(carboxyamino)imidazole ribonucleotide mutase: purE (LMON_1842).
Step 8: 1-(5-Phospho-D-ribosyl)-5-amino-4-imidazolecarboxylate <=> 1-(5'-Phosphoribosyl)-5-amino-4-(N-succinocarboxamide)-imidazole. ATP + 1-(5-Phospho-D-ribosyl)-5-amino-4-imidazolecarboxylate + L-Aspartate <=> ADP + Orthophosphate + 1-(5'-Phosphoribosyl)-5-amino-4-(N-succinocarboxamide)-imidazole (R04591, EC 6.3.2.6). Catalysed by phosphoribosylaminoimidazole-succinocarboxamide synthase: purC (LMON_1839).
Step 9: 1-(5'-Phosphoribosyl)-5-amino-4-(N-succinocarboxamide)-imidazole <=> 1-(5'-Phosphoribosyl)-5-amino-4-imidazolecarboxamide. 1-(5'-Phosphoribosyl)-5-amino-4-(N-succinocarboxamide)-imidazole <=> Fumarate + 1-(5'-Phosphoribosyl)-5-amino-4-imidazolecarboxamide (R04559, EC 4.3.2.2). Catalysed by adenylosuccinate lyase: purB (LMON_1840).
Step 10: 1-(5'-Phosphoribosyl)-5-amino-4-imidazolecarboxamide <=> 1-(5'-Phosphoribosyl)-5-formamido-4-imidazolecarboxamide. 10-Formyltetrahydrofolate + 1-(5'-Phosphoribosyl)-5-amino-4-imidazolecarboxamide <=> Tetrahydrofolate + 1-(5'-Phosphoribosyl)-5-formamido-4-imidazolecarboxamide (R04560, EC 2.1.2.3). Catalysed by phosphoribosylaminoimidazolecarboxamide formyltransferase / IMP cyclohydrolase: purH (LMON_1832).
Step 11: 1-(5'-Phosphoribosyl)-5-formamido-4-imidazolecarboxamide <=> IMP. IMP + H2O <=> 1-(5'-Phosphoribosyl)-5-formamido-4-imidazolecarboxamide (R01127, EC 3.5.4.10). Catalysed by phosphoribosylaminoimidazolecarboxamide formyltransferase / IMP cyclohydrolase: purH.

## Histidine biosynthesis, PRPP => histidine (module M00026, complete in this genome)
Step 1: 5-Phospho-alpha-D-ribose 1-diphosphate <=> 1-(5-Phospho-D-ribosyl)-ATP. 1-(5-Phospho-D-ribosyl)-ATP + Diphosphate <=> ATP + 5-Phospho-alpha-D-ribose 1-diphosphate (R01071, EC 2.4.2.17). Catalysed by ATP phosphoribosyltransferase: hisG (LMON_0568); ATP phosphoribosyltransferase regulatory subunit: hisZ (LMON_0569).
Step 2: 1-(5-Phospho-D-ribosyl)-ATP <=> Phosphoribosyl-AMP. 1-(5-Phospho-D-ribosyl)-ATP + H2O <=> Phosphoribosyl-AMP + Diphosphate (R04035, EC 3.6.1.31). Catalysed by phosphoribosyl-ATP pyrophosphohydrolase: hisE (LMON_0561).
Step 3: Phosphoribosyl-AMP <=> 5-(5-Phospho-D-ribosylaminoformimino)-1-(5-phosphoribosyl)-imidazole-4-carboxamide. Phosphoribosyl-AMP + H2O <=> 5-(5-Phospho-D-ribosylaminoformimino)-1-(5-phosphoribosyl)-imidazole-4-carboxamide (R04037, EC 3.5.4.19). Catalysed by phosphoribosyl-AMP cyclohydrolase: hisI (LMON_0562).
Step 4: 5-(5-Phospho-D-ribosylaminoformimino)-1-(5-phosphoribosyl)-imidazole-4-carboxamide <=> N-(5'-Phospho-D-1'-ribulosylformimino)-5-amino-1-(5''-phospho-D-ribosyl)-4-imidazolecarboxamide (R04640, EC 5.3.1.16). Catalysed by phosphoribosylformimino-5-aminoimidazole carboxamide ribotide isomerase: hisA (LMON_0564).
Step 5: N-(5'-Phospho-D-1'-ribulosylformimino)-5-amino-1-(5''-phospho-D-ribosyl)-4-imidazolecarboxamide <=> D-erythro-1-(Imidazol-4-yl)glycerol 3-phosphate. N-(5'-Phospho-D-1'-ribulosylformimino)-5-amino-1-(5''-phospho-D-ribosyl)-4-imidazolecarboxamide + L-Glutamine <=> D-erythro-1-(Imidazol-4-yl)glycerol 3-phosphate + 1-(5'-Phosphoribosyl)-5-amino-4-imidazolecarboxamide + L-Glutamate (R04558, EC 4.3.2.10). Catalysed by imidazole glycerol-phosphate synthase subunit HisF: hisF (LMON_0563); imidazole glycerol-phosphate synthase subunit HisH: hisH (LMON_0565).
Step 6: D-erythro-1-(Imidazol-4-yl)glycerol 3-phosphate <=> 3-(Imidazol-4-yl)-2-oxopropyl phosphate. D-erythro-1-(Imidazol-4-yl)glycerol 3-phosphate <=> 3-(Imidazol-4-yl)-2-oxopropyl phosphate + H2O (R03457, EC 4.2.1.19). Catalysed by imidazoleglycerol-phosphate dehydratase: hisB (LMON_0566).
Step 7: 3-(Imidazol-4-yl)-2-oxopropyl phosphate <=> L-Histidinol phosphate. L-Histidinol phosphate + 2-Oxoglutarate <=> 3-(Imidazol-4-yl)-2-oxopropyl phosphate + L-Glutamate (R03243, EC 2.6.1.9). Catalysed by histidinol-phosphate aminotransferase: hisC (LMON_1993).
Step 8: L-Histidinol phosphate <=> L-Histidinol. L-Histidinol phosphate + H2O <=> L-Histidinol + Orthophosphate (R03013, EC 3.1.3.15). Catalysed by histidinol-phosphatase (PHP family): hisJ (LMON_0570).
Step 9: L-Histidinol <=> L-Histidinal. L-Histidinol + NAD+ <=> L-Histidinal + NADH + H+ (R03012, EC 1.1.1.23). Catalysed by histidinol dehydrogenase: hisD (LMON_0567).
Step 10: L-Histidinal <=> L-Histidine. L-Histidinal + H2O + NAD+ <=> L-Histidine + NADH + H+ (R01163, EC 1.1.1.23). Catalysed by histidinol dehydrogenase: hisD.

## Glycolysis (Embden-Meyerhof pathway), glucose => pyruvate (module M00001, complete in this genome)
Step 1: alpha-D-Glucose <=> alpha-D-Glucose 6-phosphate. ATP + alpha-D-Glucose <=> ADP + alpha-D-Glucose 6-phosphate (R01786, EC 2.7.1.2). Catalysed by glucokinase: LMON_1402.
Step 2: alpha-D-Glucose 6-phosphate <=> D-Fructose 6-phosphate (R13199, EC 5.3.1.9). Catalysed by glucose-6-phosphate isomerase: pgi (LMON_2379).
Step 3: D-Fructose 6-phosphate <=> D-Fructose 1,6-bisphosphate. ATP + D-Fructose 6-phosphate <=> ADP + D-Fructose 1,6-bisphosphate (R00756, EC 2.7.1.11). Catalysed by 6-phosphofructokinase 1: pfkA (LMON_1637).
Step 4: D-Fructose 1,6-bisphosphate <=> Glycerone phosphate + D-Glyceraldehyde 3-phosphate. Reaction R01068. No gene is listed for this step.
Step 5: Glycerone phosphate <=> D-Glyceraldehyde 3-phosphate. D-Glyceraldehyde 3-phosphate <=> Glycerone phosphate (R01015, EC 5.3.1.1). Catalysed by triosephosphate isomerase (TIM): LMON_0353, tpiA (LMON_2468).
Step 6: D-Glyceraldehyde 3-phosphate <=> 3-Phospho-D-glyceroyl phosphate. D-Glyceraldehyde 3-phosphate + Orthophosphate + NAD+ <=> 3-Phospho-D-glyceroyl phosphate + NADH + H+ (R01061, EC 1.2.1.12). Catalysed by glyceraldehyde 3-phosphate dehydrogenase (phosphorylating): gap (LMON_2470).
Step 7: 3-Phospho-D-glyceroyl phosphate <=> 3-Phospho-D-glycerate. ATP + 3-Phospho-D-glycerate <=> ADP + 3-Phospho-D-glyceroyl phosphate (R01512, EC 2.7.2.3). Catalysed by phosphoglycerate kinase: pgk (LMON_2469).
Step 8: 3-Phospho-D-glycerate <=> 2-Phospho-D-glycerate. 2-Phospho-D-glycerate <=> 3-Phospho-D-glycerate (R01518, EC 5.4.2.11, 5.4.2.12). Catalysed by 2,3-bisphosphoglycerate-dependent phosphoglycerate mutase: LMON_2281; 2,3-bisphosphoglycerate-independent phosphoglycerate mutase: pgm (LMON_2467).
Step 9: 2-Phospho-D-glycerate <=> Phosphoenolpyruvate. 2-Phospho-D-glycerate <=> Phosphoenolpyruvate + H2O (R00658, EC 4.2.1.11). Catalysed by enolase 1/2/3: eno (LMON_2466).
Step 10: Phosphoenolpyruvate <=> Pyruvate. ATP + Pyruvate <=> ADP + Phosphoenolpyruvate (R00200, EC 2.7.1.40). Catalysed by pyruvate kinase: pykA (LMON_1636).

## Menaquinone biosynthesis, chorismate (+ polyprenyl-PP) => menaquinol (module M00116, complete in this genome)
Step 1: Chorismate <=> Isochorismate (R01717, EC 5.4.4.2). Catalysed by menaquinone-specific isochorismate synthase: menF (LMON_1743).
Step 2: Isochorismate <=> 2-Succinyl-5-enolpyruvyl-6-hydroxy-3-cyclohexene-1-carboxylate. Isochorismate + 2-Oxoglutarate <=> 2-Succinyl-5-enolpyruvyl-6-hydroxy-3-cyclohexene-1-carboxylate + CO2 (R08165, EC 2.2.1.9). Catalysed by 2-succinyl-5-enolpyruvyl-6-hydroxy-3-cyclohexene-1-carboxylate synthase: menD (LMON_1742).
Step 3: 2-Succinyl-5-enolpyruvyl-6-hydroxy-3-cyclohexene-1-carboxylate <=> (1R,6R)-6-Hydroxy-2-succinylcyclohexa-2,4-diene-1-carboxylate. 2-Succinyl-5-enolpyruvyl-6-hydroxy-3-cyclohexene-1-carboxylate <=> (1R,6R)-6-Hydroxy-2-succinylcyclohexa-2,4-diene-1-carboxylate + Pyruvate (R08166, EC 4.2.99.20). Catalysed by 2-succinyl-6-hydroxy-2,4-cyclohexadiene-1-carboxylate synthase: LMON_1741.
Step 4: (1R,6R)-6-Hydroxy-2-succinylcyclohexa-2,4-diene-1-carboxylate <=> 2-Succinylbenzoate. 2-Succinylbenzoate + H2O <=> (1R,6R)-6-Hydroxy-2-succinylcyclohexa-2,4-diene-1-carboxylate (R04031, EC 4.2.1.113). Catalysed by o-succinylbenzoate synthase: LMON_2532.
Step 5: 2-Succinylbenzoate <=> 2-Succinylbenzoyl-CoA. ATP + 2-Succinylbenzoate + CoA <=> AMP + Diphosphate + 2-Succinylbenzoyl-CoA (R04030, EC 6.2.1.26). Catalysed by o-succinylbenzoate---CoA ligase: menE (LMON_1739).
Step 6: 2-Succinylbenzoyl-CoA <=> 1,4-Dihydroxy-2-naphthoyl-CoA. 2-Succinylbenzoyl-CoA <=> 1,4-Dihydroxy-2-naphthoyl-CoA + H2O (R07263, EC 4.1.3.36). Catalysed by naphthoate synthase: menB (LMON_1740).
Step 7: 1,4-Dihydroxy-2-naphthoyl-CoA <=> 1,4-Dihydroxy-2-naphthoate. 1,4-Dihydroxy-2-naphthoyl-CoA + H2O <=> 1,4-Dihydroxy-2-naphthoate + CoA (R07262, EC 3.1.2.28). Catalysed by 1,4-dihydroxy-2-naphthoyl-CoA hydrolase: LMON_2397.
Step 8: 1,4-Dihydroxy-2-naphthoate + all-trans-Polyprenyl diphosphate <=> Demethylmenaquinol. all-trans-Polyprenyl diphosphate + 1,4-Dihydroxy-2-naphthoate <=> Demethylmenaquinol + Diphosphate + CO2 (R10757, EC 2.5.1.74). Catalysed by 1,4-dihydroxy-2-naphthoate polyprenyltransferase: LMON_1744.
Step 9: Demethylmenaquinol <=> Menaquinol. Demethylmenaquinol + S-Adenosyl-L-methionine <=> Menaquinol + S-Adenosyl-L-homocysteine (R09736, EC 2.1.1.163). Catalysed by demethylmenaquinone methyltransferase / 2-methoxy-6-polyprenyl-1,4-benzoquinol methylase: ubiE (LMON_1999).

## Lysine biosynthesis, acetyl-DAP pathway, aspartate => lysine (module M00525, complete in this genome)
Step 1: L-Aspartate <=> 4-Phospho-L-aspartate. Reaction R00480. No gene is listed for this step.
Step 2: 4-Phospho-L-aspartate <=> L-Aspartate 4-semialdehyde. L-Aspartate 4-semialdehyde + Orthophosphate + NADP+ <=> 4-Phospho-L-aspartate + NADPH + H+ (R02291, EC 1.2.1.11). Catalysed by aspartate-semialdehyde dehydrogenase: LMON_1500.
Step 3: L-Aspartate 4-semialdehyde <=> (2S,4S)-4-Hydroxy-2,3,4,5-tetrahydrodipicolinate. L-Aspartate 4-semialdehyde + Pyruvate <=> (2S,4S)-4-Hydroxy-2,3,4,5-tetrahydrodipicolinate + H2O (R10147, EC 4.3.3.7). Catalysed by 4-hydroxy-tetrahydrodipicolinate synthase: dapA (LMON_1498).
Step 4: (2S,4S)-4-Hydroxy-2,3,4,5-tetrahydrodipicolinate <=> 2,3,4,5-Tetrahydrodipicolinate. 2,3,4,5-Tetrahydrodipicolinate + NAD+ + H2O <=> (2S,4S)-4-Hydroxy-2,3,4,5-tetrahydrodipicolinate + NADH + H+ (R04198, EC 1.17.1.8). Catalysed by 4-hydroxy-tetrahydrodipicolinate reductase: dapB (LMON_1975). Alternatively: 2,3,4,5-Tetrahydrodipicolinate + NADP+ + H2O <=> (2S,4S)-4-Hydroxy-2,3,4,5-tetrahydrodipicolinate + NADPH + H+ (R04199, EC 1.17.1.8). Catalysed by 4-hydroxy-tetrahydrodipicolinate reductase: dapB.
Step 5: 2,3,4,5-Tetrahydrodipicolinate <=> N-Acetyl-L-2-amino-6-oxopimelate. 2,3,4,5-Tetrahydrodipicolinate + Acetyl-CoA + H2O <=> N-Acetyl-L-2-amino-6-oxopimelate + CoA (R04364, EC 2.3.1.89). Catalysed by tetrahydrodipicolinate N-acetyltransferase: LMON_1020.
Step 6: N-Acetyl-L-2-amino-6-oxopimelate <=> N6-Acetyl-LL-2,6-diaminoheptanedioate. N6-Acetyl-LL-2,6-diaminoheptanedioate + 2-Oxoglutarate <=> N-Acetyl-L-2-amino-6-oxopimelate + L-Glutamate (R04467, EC 2.6.1.-). Catalysed by aminotransferase: LMON_1015.
Step 7: N6-Acetyl-LL-2,6-diaminoheptanedioate <=> LL-2,6-Diaminoheptanedioate. N6-Acetyl-LL-2,6-diaminoheptanedioate + H2O <=> Acetate + LL-2,6-Diaminoheptanedioate (R02733, EC 3.5.1.47). Catalysed by N-acetyldiaminopimelate deacetylase: LMON_1021.
Step 8: LL-2,6-Diaminoheptanedioate <=> meso-2,6-Diaminoheptanedioate (R02735, EC 5.1.1.7). Catalysed by diaminopimelate epimerase: dapF (LMON_2089).
Step 9: meso-2,6-Diaminoheptanedioate <=> L-Lysine. meso-2,6-Diaminoheptanedioate <=> L-Lysine + CO2 (R00451, EC 4.1.1.20). Catalysed by diaminopimelate decarboxylase: lysA (LMON_2022).
